Glycolysis / Gluconeogenesis in Lactiplantibacillus plantarum ZJ316
Subsystem of 1284663.3 (emmamglass/Bacterial_Pathogens_GENRE_Database), a genome-scale metabolic model of Lactiplantibacillus plantarum ZJ316. It holds 30 reactions and 77 genes.
The model file names no subsystems; reactions are grouped by the subsystem or pathway that their identifiers have in BiGG, VMH, KEGG or MetaCyc, so a group may be only a fragment of its pathway.
Gene identifiers with a prefix, such as lpt:zj316_0295, appear to be sequence matches in KEGG and can belong to other species.

- Ethanol + NAD <=> NADH + H+ + Acetaldehyde in the cytosol. ALCOHOL-DEHYDROG-RXN (EC 1.1.1.1, 1.1.1.71), encoded by lpt:zj316_0295 or lpl:lp_3662 or reh:H16_B1699 or lps:LPST_C0068 or lpt:zj316_0522 or wei:EQG49_11970 or lpj:JDM1_2308 or btm:MC28_2655 or lros:LROSL1_0248 or lpj:JDM1_0090 or btro:FJR70_10400 or lpl:lp_1665 or lpj:JDM1_1399.
- H2O + NAD + Acetaldehyde <=> NADH + Acetate + 2 H+ in the cytosol. Aldehyde Dehydrogenase, Putative (Aldh) (EC 1.2.1.3, 1.2.1.5), encoded by bxe:Bxe_A0172.
- D-Glucose <=> beta-D-Glucose in the cytosol. Aldose 1-epimerase (EC 5.1.3.3), encoded by lpt:zj316_0880 or lpl:lp_3487 or synp:Syn7502_02178 or lpt:zj316_1723.
- ATP + beta-D-Glucose <=> ADP + H+ + beta-D-Glucose 6-phosphate in the cytosol. Glucokinase (EC 2.7.1.1, 2.7.1.2), encoded by bum:AXG89_10380 or amt:Amet_4121 or sale:EPH95_14870 or mtim:DIR46_18455 or vhl:BME96_16225 or ljo:LJ_0195 or care:LT85_3322 or jag:GJA_2998 or lcr:LCRIS_00900 or pnr:AT302_01195 or myl:C3E77_01360 or lpl:lp_1573.
- Salicin-6P + H2O <=> Saligenin + beta-D-Glucose 6-phosphate in the cytosol. Salicin 6-phosphate glucohydrolase (EC 3.2.1.86), encoded by sof:NCTC11214_02786 or lpt:zj316_0142 or lpl:lp_0440 or lpt:zj316_0139 or lpt:zj316_2661 or lpt:zj316_2860 or lpj:JDM1_2815 or lpt:zj316_2662 or lpj:JDM1_2504 or lpt:zj316_1448.
- Arbutin-6P + H2O <=> Quinol + beta-D-Glucose 6-phosphate in the cytosol. Arbutin 6-phosphate glucohydrolase (EC 3.2.1.86), encoded by sof:NCTC11214_02786 or lpt:zj316_0142 or lpl:lp_0440 or lpt:zj316_0139 or lpt:zj316_2661 or lpt:zj316_2860 or lpj:JDM1_2815 or lpt:zj316_2662 or lpj:JDM1_2504 or lpt:zj316_1448.
- D-glucose-6-phosphate <=> beta-D-Glucose 6-phosphate in the cytosol. Glucose-6-Phosphate Isomerase (EC 5.1.3.15, 5.3.1.9), encoded by lpl:lp_2502 or splb:SFPGR_17730 or erd:G7062_03030.
- beta-D-Glucose 6-phosphate <=> D-fructose-6-phosphate in the cytosol. Glucose-6-Phosphate Isomerase (EC 5.3.1.9), encoded by lpl:lp_2502 or erd:G7062_03030.
- ATP + Oxaloacetate <=> ADP + CO2 + Phosphoenolpyruvate in the cytosol. ATP:oxaloacetate carboxy-lyase (transphosphorylating) (EC 4.1.1.49), encoded by lpt:zj316_0056.
- 2-Phospho-D-glycerate <=> H2O + Phosphoenolpyruvate in the cytosol. 14-3-2-protein (EC 4.2.1.11), encoded by lpt:zj316_1893 or lpl:lp_0792.
- Oxaloacetate + GTP <=> CO2 + GDP + Phosphoenolpyruvate in the cytosol. Gtp:Oxaloacetate Carboxy-Lyase (Adding Gtp;Phosphoenolpyruvate-Forming) (EC 4.1.1.32), encoded by tbz:BK011_03200.
- ADP + Phosphoenolpyruvate + H+ <=> ATP + Pyruvate in the cytosol. ATP:pyruvate 2-O-phosphotransferase (EC 2.7.1.40), encoded by lpl:lp_1897.
- L-Lactate + NAD <=> NADH + Pyruvate + H+ in the cytosol. (S)-Lactate:NAD+ oxidoreductase (EC 1.1.1.27), encoded by lpt:zj316_1273 or lpt:zj316_0541 or lbk:LVISKB_1351 or lpl:lp_0537 or lpl:lp_2349 or lpl:lp_1101.
- Pyruvate + TPP + H+ => 2-Hydroxyethyl-ThPP + CO2 in the cytosol. pyruvate dehydrogenase E1 component alpha subunit (EC 1.2.4.1, 2.2.1.6, 4.1.1.1), encoded by lpt:zj316_2151 or lpl:lp_1005 or lpt:zj316_2152.
- Lipoamide + 2-Hydroxyethyl-ThPP <=> TPP + S-Acetyldihydrolipoamide in the cytosol. 2-(alpha-Hydroxyethyl)thiamine diphosphate:lipoamide (EC 1.2.4.1), encoded by lpt:zj316_2151 or lpt:zj316_2152.
- Acetyl-CoA + Dihydrolipoamide <=> CoA + S-Acetyldihydrolipoamide in the cytosol. DIHYDLIPACETRANS-RXN (EC 2.3.1.12), encoded by lpj:JDM1_1803.
- ATP + ALPHA-D-GLUCOSE <=> ADP + H+ + 6-O-phosphonato-alpha-D-glucopyranose in the cytosol. ATP:alpha-D-glucose 6-phosphotransferase (EC 2.7.1.1, 2.7.1.2), encoded by bum:AXG89_10380 or amt:Amet_4121 or sale:EPH95_14870 or mtim:DIR46_18455 or vhl:BME96_16225 or ljo:LJ_0195 or care:LT85_3322 or jag:GJA_2998 or lcr:LCRIS_00900 or pnr:AT302_01195 or myl:C3E77_01360 or lpl:lp_1573.
- 6-O-phosphonato-alpha-D-glucopyranose <=> 6-O-phosphonato-beta-D-fructofuranose in the cytosol. RXN-6182 (EC 5.3.1.9), encoded by lpl:lp_2502 or erd:G7062_03030.
- 6-O-phosphonato-beta-D-fructofuranose + ATP <=> 1,6-di-O-phosphonato-beta-D-fructofuranose + ADP + H+ in the cytosol. 6-phosphofructokinase (EC 2.7.1.11), encoded by lpl:lp_1898.
- 1,6-di-O-phosphonato-beta-D-fructofuranose <=> Glycerone-phosphate + Glyceraldehyde3-phosphate in the cytosol. 1,6-Diphosphofructose aldolase (EC 4.1.2.13), encoded by lpl:lp_0330.
- Glyceraldehyde3-phosphate <=> Glycerone-phosphate in the cytosol. Triosephosphate Isomerase (EC 5.3.1.1), encoded by lpl:lp_0791.
- NAD + Phosphate + Glyceraldehyde3-phosphate <=> NADH + H+ + 1,3-Bisphospho-D-glycerate in the cytosol. 3-phosphoglyceraldehyde dehydrogenase (EC 1.2.1.12, 1.2.1.59), encoded by lpl:lp_0789.
- ATP + 3-Phosphoglycerate <=> 1,3-Bisphospho-D-glycerate + ADP in the cytosol. 3-PGK (EC 2.7.2.3), encoded by dsd:GD606_04755 or lpl:lp_0790.
- Protein N-pros-phosphohistidine + ALPHA-D-GLUCOSE <=> Protein histidine + 6-O-phosphonato-alpha-D-glucopyranose in the cytosol. Protein-N(pai)-phosphohistidine:sugar N(pai)-phosphotransferase (EC 2.7.1.69), encoded by sagq:EP23_03045 or lpt:zj316_0927 or pdm:ADU72_1251 or lpl:lp_3008.
- Salicin + Protein N-pros-phosphohistidine <=> Salicin-6P + Protein histidine in the cytosol. Protein-N(pai)-phosphohistidine:sugar N(pai)-phosphotransferase (EC 2.7.1.69), encoded by sagq:EP23_03045 or lpt:zj316_0927 or pdm:ADU72_1251 or cbei:LF65_00757 or lpl:lp_3008.
- Ursin + Protein N-pros-phosphohistidine <=> Arbutin-6P + Protein histidine in the cytosol. Protein-N(pai)-phosphohistidine:sugar N(pai)-phosphotransferase (EC 2.7.1.69), encoded by sagq:EP23_03045 or lpt:zj316_0927 or pdm:ADU72_1251 or cbei:LF65_00757 or lpl:lp_3008.
- 3-Phosphoglycerate <=> 2-Phospho-D-glycerate in the cytosol. 2-Phospho-D-glycerate 2,3-phosphomutase (EC 5.4.2.1, 5.4.2.11, 5.4.2.12), encoded by lpj:JDM1_0538 or lpl:lp_3170 or aad:TC41_1698 or seqi:A6J79_07920 or dpu:SU48_12415.
- Dihydrolipoamide-E + NAD <=> Enzyme N6-(lipoyl)lysine + NADH + H+ in the cytosol. Enzyme N6-(Dihydrolipoyl)Lysine:Nad+ Oxidoreductase; Dihydrolipoyl Dehydrogenase (EC 1.8.1.4), encoded by lpl:lp_2151.
- Glucose-1-phosphate <=> D-glucose-6-phosphate in the cytosol. Phosphoglucomutase (EC 5.4.2.2, 5.4.2.5), encoded by lpl:lp_0764 or salx:SALLE_v1c03860.
- Oxaloacetate + ITP => CO2 + Phosphoenolpyruvate + IDP in the cytosol. Itp:Oxaloacetate Carboxy-Lyase (Adding Itp; Phosphoenolpyruvate-Forming) (EC 4.1.1.32), encoded by tbz:BK011_03200.

Genes: lpt:zj316_0295, lpl:lp_3662, reh:H16_B1699, lps:LPST_C0068, lpt:zj316_0522, wei:EQG49_11970, lpj:JDM1_2308, btm:MC28_2655, lros:LROSL1_0248, lpj:JDM1_0090, btro:FJR70_10400, lpl:lp_1665, lpj:JDM1_1399, sof:NCTC11214_02786, lpt:zj316_0142, lpl:lp_0440, lpt:zj316_0139, lpt:zj316_2661, lpt:zj316_2860, lpj:JDM1_2815, lpt:zj316_2662, lpj:JDM1_2504, lpt:zj316_1448, lpt:zj316_1893, lpl:lp_0792, lpt:zj316_0880, lpl:lp_3487, synp:Syn7502_02178, lpt:zj316_1723, lpl:lp_1898, lpt:zj316_0056, lpl:lp_2502, splb:SFPGR_17730, erd:G7062_03030, bum:AXG89_10380, amt:Amet_4121, sale:EPH95_14870, mtim:DIR46_18455, vhl:BME96_16225, ljo:LJ_0195, care:LT85_3322, jag:GJA_2998, lcr:LCRIS_00900, pnr:AT302_01195, myl:C3E77_01360, lpl:lp_1573, lpj:JDM1_0538, lpl:lp_3170, aad:TC41_1698, seqi:A6J79_07920, dpu:SU48_12415, lpt:zj316_1273, lpt:zj316_0541, lbk:LVISKB_1351, lpl:lp_0537, lpl:lp_2349, lpl:lp_1101, lpt:zj316_2151, lpl:lp_1005, lpt:zj316_2152, sagq:EP23_03045, lpt:zj316_0927, pdm:ADU72_1251, lpl:lp_3008, cbei:LF65_00757, lpl:lp_2151, bxe:Bxe_A0172, dsd:GD606_04755, lpl:lp_0790, lpl:lp_0764, salx:SALLE_v1c03860, lpl:lp_0330, lpl:lp_0789, lpl:lp_0791, tbz:BK011_03200, lpj:JDM1_1803, lpl:lp_1897